Nucleotide Metabolism in an organism or community that the file does not name
Subsystem of AA1 (Toepfer-Lab/C7-maize-syncom), a genome-scale metabolic model of an organism or community that the file does not name. It holds 8 reactions and 4 genes.
The model file names no subsystems; reactions are grouped by the subsystem or pathway that their identifiers have in BiGG, VMH, KEGG or MetaCyc, so a group may be only a fragment of its pathway.

1. Adenylate kinase (Inorganic triphosphate) (ADK2), EC 2.7.4.3
   AMP + Inorganic triphosphate <=> ADP + Diphosphate  (cytosol)
   Genes: WP_079223114.1
   MetaNetX MNXR95451

2. CMP deaminase (CMPDAi), EC 3.5.4.12
   CMP + H2O + H+ => Ammonium + UMP  (cytosol)
   Genes: WP_079220697.1
   MetaNetX MNXR96803

3. CTP synthase  NH3 (CTPS1), EC 6.3.4.2
   ATP + Ammonium + UTP => ADP + CTP + 2 H+ + Phosphate  (cytosol)
   Genes: WP_079221429.1
   Rhea 16597, 16598; KEGG R00571; MetaNetX MNXR96944

4. Deoxyadenosine kinase (DADNK_1)
   ATP + Deoxyadenosine => ADP + DAMP + H+  (cytosol)

5. ATP deoxyguanosine 5'-phosphotransferase (DGNSK_1)
   ATP + Deoxyguanosine => ADP + DGMP + H+  (cytosol)

6. Deoxyuridine phosphorylase (DURIPP_1)
   Deoxyuridine + Phosphate <=> 2-Deoxy-D-ribose 1-phosphate + Uracil  (cytosol)

7. Purine-nucleoside phosphorylase (Deoxyinosine) (PUNP6_1)
   Deoxyinosine + Phosphate <=> 2-Deoxy-D-ribose 1-phosphate + Hypoxanthine  (cytosol)

8. 5-Methylcytosine aminohydrolase (MCSNAH), EC 3.5.4.1
   5-Methylcytosine + H2O + H+ => Ammonium + Thymine  (cytosol)
   Genes: WP_079222309.1
   Rhea 30759, 30760; KEGG R01411; MetaNetX MNXR101425

Genes: WP_079223114.1, WP_079220697.1, WP_079221429.1, WP_079222309.1